thiamine salvage IV (yeast) in an organism or community that the file does not name
Subsystem of Fischerella-sp-NIES-3754 (paromita98/RECONSTRUCTION-OF-GENOME-SCALE-METABOLIC-MODEL), a genome-scale metabolic model of an organism or community that the file does not name. It holds 8 reactions.

reaction | equation | compartment | EC | gene rule | PMID
ATP:thiamine diphosphotransferase | ATP + Thiamin => H+ + TPP + AMP | cytosol | 2.7.6.2 | - | -
ATP:thiamine-diphosphate phosphotransferase | TPP + ATP => ADP + Thiamin triphosphate | cytosol | 2.7.6.2 | - | -
Thiamin hydrolase | H2O + Thiamin => H+ + Toxopyrimidine + 4-Methyl-5--2-hydroxyethyl-thiazole | cytosol | 3.5.99.2 | - | -
ATP:4-amino-5-hydroxymethyl-2-methylpyrimidine 5-phosphotransferase | ATP + Toxopyrimidine => H+ + ADP + 4-Amino-5-phosphomethyl-2-methylpyrimidine | cytosol | 2.7.1.49 | - | -
ATP:4-amino-2-methyl-5-phosphomethylpyrimidine phosphotransferase | H+ + ATP + 4-Amino-5-phosphomethyl-2-methylpyrimidine <=> ADP + 4-Amino-2-methyl-5-diphosphomethylpyrimidine | cytosol | 2.7.4.7 | - | -
2-methyl-4-amino-5-hydroxymethylpyrimidine-diphosphate:4-methyl-5-(2-phosphoethyl)-thiazole 2-methyl-4-aminopyridine-5-methenyltransferase | 4-Methyl-5--2-phosphoethyl-thiazole + 4-Amino-2-methyl-5-diphosphomethylpyrimidine => PPi + Thiamine phosphate | cytosol | 2.5.1.3 | - | -
thiamine-phosphate diphosphorylase | H+ + 4-Amino-2-methyl-5-diphosphomethylpyrimidine + 2-(2-Carboxy-4-methylthiazol-5-yl)ethyl phosphate => PPi + CO2 + Thiamine phosphate | cytosol | 2.5.1.3 | - | -
ATP:4-methyl-5-(2-hydroxyethyl)-thiazole 2-phosphotransferase | ATP + 4-Methyl-5--2-hydroxyethyl-thiazole => H+ + ADP + 4-Methyl-5--2-phosphoethyl-thiazole | cytosol | 2.7.1.50 | - | -